A KEGG organism pathway
Organism: Bordetella pertussis CS (Prokaryotes > Bacteria > Betaproteobacteria > Bordetella)
Genes are placed on KEGG's reference pathway by orthology. The organism may not use every step.

[Reactions]
* Formamide => Ammonia. Formamide + H2O <=> Formate + Ammonia (R00524, EC 3.5.1.49). Catalysed by formamidase: fmdA (BPTD_1498).
* L-Asparagine => L-Aspartate. L-Asparagine + H2O <=> L-Aspartate + Ammonia (R00485, EC 3.5.1.1). Catalysed by L-asparaginase / beta-aspartyl-peptidase: BPTD_2355.
* 3-Cyano-L-alanine => gamma-Glutamyl-beta-cyanoalanine. 3-Cyano-L-alanine + L-Glutamate <=> gamma-Glutamyl-beta-cyanoalanine + H2O (R03970, EC 2.3.2.2). Catalysed by gamma-glutamyltranspeptidase / glutathione hydrolase: ggt (BPTD_0277), BPTD_2651, BPTD_3016, BPTD_3070.
* 3-Aminopropiononitrile => gamma-Glutamyl-beta-aminopropiononitrile. 3-Aminopropiononitrile + L-Glutamate <=> gamma-Glutamyl-beta-aminopropiononitrile + H2O (R03971, EC 2.3.2.2). Catalysed by gamma-glutamyltranspeptidase / glutathione hydrolase: ggt, BPTD_2651, BPTD_3016, BPTD_3070.
* Glycine <=> L-Serine. 5,10-Methylenetetrahydrofolate + Glycine + H2O <=> Tetrahydrofolate + L-Serine (R00945, EC 2.1.2.1). Catalysed by glycine hydroxymethyltransferase: glyA (BPTD_2921).

[Compounds on the reference map, across all species]
Ammonia; Glycine; L-Aspartate; L-Serine; L-Phenylalanine; L-Tyrosine; L-Cysteine; L-Asparagine; L-Valine; Glutamate; L-Isoleucine; Formamide; Mandelonitrile; Prunasin; Hydrogen cyanide; Alanine; Linamarin; 3-Cyano-L-alanine; Acetone cyanohydrin; N-Hydroxy-L-tyrosine; (E)-2-Methylpropanal oxime; (S)-4-Hydroxymandelonitrile; (E)-4-Hydroxyphenylacetaldoxime; Dhurrin; 3-Aminopropiononitrile; gamma-Glutamyl-beta-cyanoalanine; alpha-Aminopropiononitrile; gamma-Amino-gamma-cyanobutanoate; gamma-Glutamyl-beta-aminopropiononitrile; Amygdalin; Lotaustralin; N,N-Dihydroxy-L-tyrosine; Phenylacetonitrile; (Z)-Phenylacetaldehyde oxime; (2R)-2-Hydroxy-2-methylbutanenitrile; (E)-2-Methylbutanal oxime; N-Hydroxy-L-phenylalanine; (E)-Phenylacetaldoxime; N,N-Dihydroxy-L-phenylalanine; N-Hydroxy-L-isoleucine; N,N-Dihydroxy-L-isoleucine; (Z)-2-Methylbutanal oxime; N-Hydroxy-L-valine; N,N-Dihydroxy-L-valine; (Z)-2-Methylpropanal oxime

The pathway described above: Cyanoamino acid metabolism - Bordetella pertussis CS
KEGG pathway bpc00460
Class: Metabolism > Metabolism of other amino acids

[Related pathways]
* Alanine, aspartate and glutamate metabolism; Glycine, serine and threonine metabolism; Cysteine and methionine metabolism; Valine, leucine and isoleucine biosynthesis; Tyrosine metabolism; Phenylalanine metabolism; beta-Alanine metabolism; Selenocompound metabolism; D-Amino acid metabolism; Glutathione metabolism; Nitrogen metabolism
